AGORA 1.03 Yersinia pseudotuberculosis YPIII: Fructose and mannose metabolism
Organism: Yersinia pseudotuberculosis YPIII
19 reactions and 19 genes.

1. Fucokinase (FK), EC 2.7.1.52
   ATP + L-fucose → ADP + L-Fucose 1-phosphate + H+  (cytosol)
   Genes: g.1842.peg.2341

2. Hexokinase (D-Mannose:ATP) (HEX4), EC 2.7.1.1, 2.7.1.7
   ATP + D-Mannose → ADP + H+ + D-Mannose 6-phosphate  (cytosol)

3. Mannose-6-Phosphate Isomerase (MAN6PI), EC 5.3.1.8
   D-Mannose 6-phosphate ⇌ D-Fructose 6-phosphate  (cytosol)
   Genes: g.1842.peg.1794

4. mannitol-1-phosphate 5-dehydrogenase (M1PD), EC 1.1.1.17
   D-Mannitol 1-phosphate + NAD+ ⇌ D-Fructose 6-phosphate + H+ + NADH  (cytosol)
   Genes: g.1842.peg.2381 or g.1842.peg.2381

5. sorbitol-6-phosphate dehydrogenase (SBTPD), EC 1.1.1.140
   NAD+ + D-Sorbitol 6-phosphate ⇌ D-Fructose 6-phosphate + H+ + NADH  (cytosol)
   Genes: g.1842.peg.2258 or g.1842.peg.2258

6. Phosphomannomutase (PMANM), EC 5.4.2.8
   D-Mannose 1-phosphate ⇌ D-Mannose 6-phosphate  (cytosol)
   Genes: g.1842.peg.2871 or g.1842.peg.274

7. Mannose-1-Phosphate Guanylyltransferase (GDP) (MAN1PT2), EC 2.7.7.22
   GDP + H+ + D-Mannose 1-phosphate → GDP-alpha-D-mannose(2-) + phosphate  (cytosol)
   Genes: g.1842.peg.2917 or g.1842.peg.2917

8. GDP-D-Mannose Dehydratase (GMAND), EC 4.2.1.47
   GDP-alpha-D-mannose(2-) → GDP-4-dehydro-6-deoxy-alpha-D-mannose(2-) + H2O  (cytosol)
   Genes: g.1842.peg.2168

9. GDP-L-Fucose Synthase (GFUCS), EC 1.1.1.271
   GDP-4-dehydro-6-deoxy-alpha-D-mannose(2-) + H+ + NADPH → GDP-L-fucose(2-) + NADP+  (cytosol)
   Genes: g.1842.peg.2853

10. D-mannitol dehydrogenase (MANAD_D)
   D-Mannitol + NAD+ ⇌ D-Fructose + H+ + NADH  (cytosol)
   Genes: g.1842.peg.1868

11. Hexokinase (D-Fructose:ATP) (HEX7), EC 2.7.1.1, 2.7.1.4
   ATP + D-Fructose → ADP + D-Fructose 6-phosphate + H+  (cytosol)

12. Ketohexokinase (KHK), EC 2.7.1.3
   ATP + D-Fructose → ADP + D-Fructose 1-phosphate + H+  (cytosol)
   Genes: g.1842.peg.2958

13. D-Fructose 1-Phosphate D-Glyceraldehyde-3-Phosphate-Lyase (FBA2), EC 4.1.2.13
   D-Fructose 1-phosphate ⇌ Dihydroxyacetone phosphate + D-Glyceraldehyde  (cytosol)
   Genes: g.1842.peg.4139

14. Rhamnulose-1-phosphate aldolase (RMPA), EC 4.1.2.19
   L-Rhamnulose 1-phosphate ⇌ Dihydroxyacetone phosphate + (S)-lactaldehyde  (cytosol)
   Genes: g.1842.peg.3992

15. Triokinase (TRIOK), EC 2.7.1.28
   ATP + D-Glyceraldehyde → ADP + Glyceraldehyde 3-phosphate + H+  (cytosol)
   Genes: g.1842.peg.534

16. xylose isomerase (XYLI2), EC 5.3.1.5
   D-glucose ⇌ D-Fructose  (cytosol)
   Genes: g.1842.peg.4545 or g.1842.peg.3721

17. L-rhamnose isomerase (RMI), EC 5.3.1.14
   L-Rhamnose ⇌ L-Rhamnulose  (cytosol)
   Genes: g.1842.peg.3718 or g.1842.peg.3718

18. rhamnulokinase (RMK), EC 2.7.1.5
   ATP + L-Rhamnulose → ADP + H+ + L-Rhamnulose 1-phosphate  (cytosol)
   Genes: g.1842.peg.3400

19. D-Sorbitol Dehydrogenase (D-Fructose Producing) (SBTD_D2), EC 1.1.1.14, 1.1.1.15
   NAD+ + D-glucitol → D-Fructose + H+ + NADH  (cytosol)
   Genes: g.1842.peg.2112